EMBL GEMs Cellulosimicrobium cellulans PSBB019: Fatty acid activation
Organism: Cellulosimicrobium cellulans PSBB019
5 reactions and 5 genes.
The model file names no subsystems; reactions are grouped by the subsystem or pathway that their identifiers have in BiGG, VMH, KEGG or MetaCyc, so a group may be only a fragment of its pathway.

1. Fatty acid  CoA ligase  hexadecanoate (FACOAL160), EC 6.2.1.3
   ATP + CoA + Hexadecanoate (n-C16:0) -> AMP + Palmitoyl-CoA (n-C16:0CoA) + Diphosphate  (cytosol)
   Genes: WP_087470120.1 or WP_087470511.1 or WP_087471502.1 or WP_087472310.1 or WP_087472881.1

2. Fatty acid  CoA ligase  hexadecenoate (FACOAL161)
   ATP + CoA + Hexadecenoate (n-C16:1) -> AMP + Hexadecenoyl-CoA (n-C16:1CoA) + Diphosphate  (cytosol)
   Genes: WP_087470120.1 or WP_087470511.1 or WP_087471502.1 or WP_087472881.1

3. Fatty acid  CoA ligase  octadecanoate (FACOAL180), EC 6.2.1.3
   ATP + CoA + Octadecanoate (n-C18:0) -> AMP + Diphosphate + Stearoyl-CoA (n-C18:0CoA)  (cytosol)
   Genes: WP_087470511.1

4. Fatty acid  CoA ligase  octadecenoate (FACOAL181)
   ATP + CoA + Octadecenoate (n-C18:1) -> AMP + Octadecenoyl-CoA (n-C18:1CoA) + Diphosphate  (cytosol)
   Genes: WP_087470120.1 or WP_087470511.1 or WP_087471502.1 or WP_087472881.1

5. Fatty-acid--CoA ligase (octanoate) (FACOAL80), EC 6.2.1.3
   ATP + CoA + Octanoate (n-C8:0) -> AMP + Octanoyl-CoA (n-C8:0CoA) + Diphosphate  (cytosol)
   Genes: WP_087470511.1